# D-Amino acid metabolism - Bacillus sp. SD-4
KEGG pathway basd00470
Organism: Bacillus sp. SD-4 (Prokaryotes > Bacteria > Bacilli > Bacillus)
Projected from a reference pathway through KEGG orthologs, so not all of it need apply to this organism.
Class: Metabolism > Metabolism of other amino acids

Reactions
D-Ornithine <=> 5-Amino-2-oxopentanoic acid. D-Ornithine + 2-Oxo acid <=> 5-Amino-2-oxopentanoic acid + D-Amino acid (R02459, EC 2.6.1.21). Catalysed by D-alanine transaminase: dat (LCG60_11400), LCG60_26115.
D-Arginine <=> 5-Guanidino-2-oxopentanoate. D-Arginine + 2-Oxo acid <=> 5-Guanidino-2-oxopentanoate + D-Amino acid (R02924, EC 2.6.1.21). Catalysed by D-alanine transaminase: dat, LCG60_26115.
L-Arginine <=> D-Arginine (R00567, EC 5.1.1.10). Catalysed by amino-acid racemase: LCG60_04790, LCG60_11555.
L-Alanine <=> D-Alanine (R00401, EC 5.1.1.1). Catalysed by alanine racemase: alr (LCG60_12230), alr (LCG60_23520).
D-Alanine <=> Pyruvate. D-Alanine + 2-Oxoglutarate <=> Pyruvate + D-Glutamate (R01148, EC 2.6.1.21). Catalysed by D-alanine transaminase: dat, LCG60_26115.
D-Alanine => D-Alanyl-D-alanine. ATP + 2 D-Alanine <=> ADP + Orthophosphate + D-Alanyl-D-alanine (R01150, EC 6.3.2.4). Catalysed by D-alanine-D-alanine ligase: ddlB (LCG60_09705), LCG60_23555.
D-Alanine <=> Pyruvate. D-Amino acid + Pyruvate <=> 2-Oxo acid + D-Alanine (R01344, EC 2.6.1.21). Catalysed by D-alanine transaminase: dat, LCG60_26115.
D-Alanine => O-D-Alanyl-poly(ribitol phosphate). ATP + D-Alanine + Poly(ribitol phosphate) <=> AMP + Diphosphate + O-D-Alanyl-poly(ribitol phosphate) (R02718, EC 6.1.1.13). Catalysed by D-alanine--poly(phosphoribitol) ligase subunit 1: dltA (LCG60_14490); D-alanine--poly(phosphoribitol) ligase subunit 2: dltC (LCG60_14500).
L-Aspartate <=> D-Aspartate (R00491, EC 5.1.1.13). Catalysed by aspartate racemase: LCG60_09585.
L-Glutamine <=> D-Glutamine (R00579, EC 5.1.1.10). Catalysed by amino-acid racemase: LCG60_04790, LCG60_11555.
D-Glutamine => D-Glutamate. D-Glutamine + H2O <=> D-Glutamate + Ammonia (R01579, EC 3.5.1.2). Catalysed by glutaminase: glsA (LCG60_07250), glsA (LCG60_25220); phosphoribosylformylglycinamidine synthase subunit PurQ / glutaminase: purQ (LCG60_22895).
D-Glutamate => UDP-N-acetylmuramoyl-L-alanyl-D-glutamate. ATP + UDP-N-acetylmuramoyl-L-alanine + D-Glutamate <=> ADP + Orthophosphate + UDP-N-acetylmuramoyl-L-alanyl-D-glutamate (R02783, EC 6.3.2.9). Catalysed by UDP-N-acetylmuramoylalanine--D-glutamate ligase: murD (LCG60_00665).
N-Acetyl-D-glutamate <=> N-Acetyl-L-glutamate (R13097, EC 5.1.1.25). Catalysed by L-Ala-D/L-Glu epimerase / N-acetyl-D-glutamate racemase: LCG60_08625.
L-Glutamate <=> D-Glutamate (R00260, EC 5.1.1.3). Catalysed by glutamate racemase: racE (LCG60_03510), racE (LCG60_16915).
L-Serine <=> D-Serine (R00589, EC 5.1.1.10). Catalysed by amino-acid racemase: LCG60_04790, LCG60_11555.
D-Serine <=> Pyruvate. D-Serine <=> Pyruvate + Ammonia (R00221, EC 4.3.1.18). Catalysed by D-serine dehydratase: dsdA (LCG60_13675).
L-Ornithine <=> D-Ornithine (R00672, EC 5.1.1.10). Catalysed by amino-acid racemase: LCG60_04790, LCG60_11555.
D-Phenylalanine <=> Phenylpyruvate. D-Phenylalanine + 2-Oxoglutarate <=> Phenylpyruvate + D-Glutamate (R01582, EC 2.6.1.21). Catalysed by D-alanine transaminase: dat, LCG60_26115.
L-Cysteine <=> D-Cysteine (R00903, EC 5.1.1.10). Catalysed by amino-acid racemase: LCG60_04790, LCG60_11555.
D-Cysteine => Pyruvate. D-Cysteine + H2O <=> Hydrogen sulfide + Ammonia + Pyruvate (R01874, EC 4.4.1.15). Catalysed by D-cysteine desulfhydrase: LCG60_06830.
L-Proline <=> D-Proline (R01255, EC 5.1.1.4). Catalysed by proline racemase: LCG60_08705, LCG60_16740.
LL-2,6-Diaminoheptanedioate <=> meso-2,6-Diaminoheptanedioate (R02735, EC 5.1.1.7). Catalysed by diaminopimelate epimerase: dapF (LCG60_17795).
meso-2,6-Diaminoheptanedioate => L-Lysine. meso-2,6-Diaminoheptanedioate <=> L-Lysine + CO2 (R00451, EC 4.1.1.20). Catalysed by diaminopimelate decarboxylase: lysA (LCG60_21975).
L-Lysine <=> D-Lysine (R00460, EC 5.1.1.10). Catalysed by amino-acid racemase: LCG60_04790, LCG60_11555.
D-Lysine => 6-Amino-2-oxohexanoate. D-Lysine + 2-Oxo acid <=> 6-Amino-2-oxohexanoate + D-Amino acid (R02851, EC 2.6.1.21). Catalysed by D-alanine transaminase: dat, LCG60_26115.
